One subsystem of ModelinRefCondition_dgdg183_6_9_12_c (bgoli/cbmpy-dev), a genome-scale metabolic model of an organism or community that the file does not name: 3 reactions.
The model file names no subsystems; reactions are grouped by the subsystem or pathway that their identifiers have in BiGG, VMH, KEGG or MetaCyc, so a group may be only a fragment of its pathway.

1. beta-ketoacyl-ACP synthase, EC 2.3.1.-, 2.3.1.179, 2.3.1.180
   H+ + Malonyl-[acyl-carrier protein] + Acetyl-ACP → CO2 + Acetoacetyl-ACP + acyl carrier protein  (cytosol)

2. Malonyl-CoA-ACP transacylase, EC 2.3.1.-, 2.3.1.0, 2.3.1.39
   acyl carrier protein + Malonyl-CoA ⇌ Malonyl-[acyl-carrier protein] + CoA  (cytosol)

3. beta-ketoacyl-ACP synthase (2), EC 2.3.1.180
   H+ + Malonyl-[acyl-carrier protein] + Acetyl-CoA → CO2 + Acetoacetyl-ACP + CoA  (cytosol)

Subsystem: Membrane Lipid Metabolism